AGORA2 Lactobacillus iners 7 1 47FAA: Vitamin B12 metabolism
Organism: Lactobacillus iners 7 1 47FAA
5 reactions.
Reactions are grouped by the subsystem they have in other AGORA2 strains.

1. Cobinamide adenyltransferase, EC 2.5.1.17
   ATP + Cobinamide + H+ <-> Adenosyl cobinamide + triphosphate(5-)  (cytoplasm)
   MetaNetX MNXR81868

2. Adenosyl cobinamide kinase, EC 2.7.1.156
   Adenosyl cobinamide + ATP -> Adenosyl cobinamide phosphate + ADP + H+  (cytoplasm)
   MetaNetX MNXR81559

3. Adenosyl cobinamide phosphate guanyltransferase, EC 2.7.1.156
   Adenosyl cobinamide phosphate + GTP + H+ -> Adenosine-GDP-cobinamide + Diphosphate  (cytoplasm)
   MetaNetX MNXR356

4. Adenosylcobalamin 5-phosphate synthase, EC 3.1.3.73
   Adenosine-GDP-cobinamide + N1-(alpha-D-ribosyl)-5,6-dimethylbenzimidazole -> Adenosylcobalamin + GMP + H+  (cytoplasm)
   MetaNetX MNXR81563

5. alpha-ribazole 5-phosphate phosphatase, EC 3.1.3.-
   N1-(5-Phospho-alpha-D-ribosyl)-5,6-dimethylbenzimidazole + H2O -> phosphate + N1-(alpha-D-ribosyl)-5,6-dimethylbenzimidazole  (cytoplasm)
   MetaNetX MNXR4671